Cardiolipin Biosynthesis CL(14:0/18:1(9Z)/18:1(11Z)/18:1(11Z)) (SMP0096768, PW097791)

Organism: Drosophila melanogaster
Category: Metabolic

Steps
1. NADH + Dihydroxyacetone phosphate + Hydrogen Ion => NAD + Glycerol 3-phosphate; enzyme: Glycerol-3-phosphate dehydrogenase [NAD(+)], cytoplasmic (Gpdh)
2. Tetradecanoyl-CoA + Glycerol 3-phosphate => Coenzyme A + LPA(14:0/0:0); enzyme: BcDNA.GH07066 (mino)
3. Oleoyl-CoA + LPA(14:0/0:0) => Coenzyme A + PA(14:0/18:1(9Z)); enzyme: 1-acyl-sn-glycerol-3-phosphate acyltransferase (Agpat1)
4. Transport: PA(14:0/18:1(9Z)) [Mitochondrial Outer Membrane] => PA(14:0/18:1(9Z)) [Mitochondrial Inner Membrane]
5. Cytidine triphosphate + PA(14:0/18:1(9Z)) => CDP-DG(14:0/18:1(9Z)) + Pyrophosphate; enzyme: Phosphatidate cytidylyltransferase (CdsA-RA); EC 2.7.7.41
6. CDP-DG(14:0/18:1(9Z)) + Glycerol 3-phosphate => Cytidine monophosphate + PGP(14:0/18:1(9Z)); enzyme: CDP-diacylglycerol--glycerol-3-phosphate 3-phosphatidyltransferase (PL D); EC 2.7.8.5
7. Water + PGP(14:0/18:1(9Z)) => PG(14:0/18:1(9Z)) + Phosphate; enzyme: Phosphatidylglycerophosphatase and protein-tyrosine phosphatase 1 (PTPMT1)
8. PG(14:0/18:1(9Z)) + CDP-DG(18:1(11Z)/18:1(11Z)) => Cytidine monophosphate + CL(14:0/18:1(9Z)/18:1(11Z)/18:1(11Z)); enzyme: Probable cardiolipin synthase (CMP-forming) (CLS)

Linked pathways
Glycolysis via Dihydroxyacetone phosphate

Proteins
Phosphatidate cytidylyltransferase (CdsA-RA, B6IDT4); BcDNA.GH07066 (mino, Q9Y137); 1-acyl-sn-glycerol-3-phosphate acyltransferase (Agpat1, Q9VYJ4); Glycerol-3-phosphate dehydrogenase [NAD(+)], cytoplasmic (Gpdh, Q9VML0); CDP-diacylglycerol--glycerol-3-phosphate 3-phosphatidyltransferase (PL D, Q9VE36); Phosphatidylglycerophosphatase and protein-tyrosine phosphatase 1 (PTPMT1, Q9VCI6); Probable cardiolipin synthase (CMP-forming) (CLS, Q9VBN4)

Metabolites
CDP-DG(14:0/18:1(9Z)); CDP-DG(18:1(11Z)/18:1(11Z)); CL(14:0/18:1(9Z)/18:1(11Z)/18:1(11Z)); Coenzyme A; Cytidine monophosphate; Cytidine triphosphate; Dihydroxyacetone phosphate; Glycerol 3-phosphate; Hydrogen Ion; LPA(14:0/0:0); NAD; NADH; Oleoyl-CoA; PA(14:0/18:1(9Z)); PG(14:0/18:1(9Z)); PGP(14:0/18:1(9Z)); Phosphate; Pyrophosphate; Tetradecanoyl-CoA; Water

Description
Cardiolipin (CL) is an important component of the inner mitochondrial membrane where it constitutes about 20% of the total lipid composition. It is essential for the optimal function of numerous enzymes that are involved in mitochondrial energy metabolism (Wikipedia). Cardiolipin biosynthesis occurs mainly in the mitochondria, but there also exists an alternative synthesis route for CDP-diacylglycerol that takes place in the endoplasmic reticulum. This second route may supplement this pathway. All membrane-localized enzymes are coloured dark green in the image. First, dihydroxyacetone phosphate (or glycerone phosphate) from glycolysis is used by the cytosolic enzyme glycerol-3-phosphate dehydrogenase [NAD(+)] to synthesize sn-glycerol 3-phosphate. Second, the mitochondrial outer membrane enzyme glycerol-3-phosphate acyltransferase esterifies an acyl-group to the sn-1 position of sn-glycerol 3-phosphate to form 1-acyl-sn-glycerol 3-phosphate (lysophosphatidic acid or LPA). Third, the enzyme 1-acyl-sn-glycerol-3-phosphate acyltransferase converts LPA into phosphatidic acid (PA or 1,2-diacyl-sn-glycerol 3-phosphate) by esterifying an acyl-group to the sn-2 position of the glycerol backbone. PA is then transferred to the inner mitochondrial membrane to continue cardiolipin synthesis. Fourth, magnesium-dependent phosphatidate cytidylyltransferase catalyzes the conversion of PA into CDP-diacylglycerol. Fifth, CDP-diacylglycerol--glycerol-3-phosphate 3-phosphatidyltransferase synthesizes phosphatidylglycerophosphate (PGP). Sixth, phosphatidylglycerophosphatase and protein-tyrosine phosphatase dephosphorylates PGP to form phosphatidylglycerol (PG). Last, cardiolipin synthase catalyzes the synthesis of cardiolipin by transferring a phosphatidyl group from a second CDP-diacylglycerol to PG. It requires a divalent metal cation cofactor.